A KEGG organism pathway
Organism: Streptomyces cadmiisoli (Prokaryotes > Bacteria > Actinomycetota > Streptomyces) (part 5 of 9)
Genes are placed on KEGG's reference pathway by orthology. The organism may not use every step.

[Reaction sequence 77 (genes listed for only part of it)]
Step 1: L-Glutamate + L-Cysteine <=> gamma-L-Glutamyl-L-cysteine. ATP + L-Glutamate + L-Cysteine <=> ADP + Orthophosphate + gamma-L-Glutamyl-L-cysteine (R00894, EC 6.3.2.2). Catalysed by glutamate---cysteine ligase: egtA (DN051_06560); glutamate---cysteine ligase / carboxylate-amine ligase: DN051_34785, DN051_41165.
Step 2: New starting compound: L-Histidine <=> Hercynine. L-Histidine + 3 S-Adenosyl-L-methionine + H+ <=> Hercynine + 3 S-Adenosyl-L-homocysteine (R01169, EC 2.1.1.44). Catalysed by L-histidine Nalpha-methyltransferase: egtD (DN051_06580).
Step 3: gamma-L-Glutamyl-L-cysteine + Hercynine <=> gamma-L-Glutamyl-S-(hercyn-2-yl)-L-cysteine S-oxide. Hercynine + gamma-L-Glutamyl-L-cysteine + Oxygen <=> gamma-L-Glutamyl-S-(hercyn-2-yl)-L-cysteine S-oxide + H2O (R11013, EC 1.14.99.50). Catalysed by gamma-glutamyl hercynylcysteine S-oxide synthase: DN051_06565.
Step 4: gamma-L-Glutamyl-S-(hercyn-2-yl)-L-cysteine S-oxide <=> S-(Hercyn-2-yl)-L-cysteine S-oxide. gamma-L-Glutamyl-S-(hercyn-2-yl)-L-cysteine S-oxide + H2O <=> S-(Hercyn-2-yl)-L-cysteine S-oxide + L-Glutamate (R11021, EC 3.5.1.118). Catalysed by gamma-glutamyl hercynylcysteine S-oxide hydrolase: egtC (DN051_06570).
Step 5: S-(Hercyn-2-yl)-L-cysteine S-oxide <=> Ergothioneine. Reaction R11023. No gene is listed for this step.

[Reaction sequence 78]
Step 1: Chorismate <=> Prephenate (R01715, EC 5.4.99.5). Catalysed by chorismate mutase: DN051_28365; chorismate mutase: DN051_16475; chorismate mutase: aroH (DN051_29785).
Step 2: Prephenate <=> Phenylpyruvate. Prephenate <=> Phenylpyruvate + H2O + CO2 (R01373, EC 4.2.1.51). Catalysed by prephenate dehydratase: DN051_20160.
Step 3: Phenylpyruvate <=> L-Phenylalanine. L-Phenylalanine + 2-Oxoglutarate <=> Phenylpyruvate + L-Glutamate (R00694, EC 2.6.1.1, 2.6.1.9). Catalysed by aspartate aminotransferase: DN051_17025; histidinol-phosphate aminotransferase: hisC, DN051_28135, DN051_29235.

[Reaction sequence 79 (genes listed for only part of it)]
Step 1: Tetrahydrofolate <=> 5,10-Methylenetetrahydrofolate. Reaction R00945 (DN051_12920, DN051_13390, DN051_16210), as in step 4 of reaction sequence 76.
Step 2: 5,10-Methylenetetrahydrofolate <=> 5,10-Methenyltetrahydrofolate. 5,10-Methylenetetrahydrofolate + NADP+ <=> 5,10-Methenyltetrahydrofolate + NADPH (R01220, EC 1.5.1.5). Catalysed by methylenetetrahydrofolate dehydrogenase (NADP+) / methenyltetrahydrofolate cyclohydrolase: DN051_02310, DN051_16300.
Step 3: 5,10-Methenyltetrahydrofolate <=> 10-Formyltetrahydrofolate. 5,10-Methenyltetrahydrofolate + H2O <=> 10-Formyltetrahydrofolate + H+ (R01655, EC 3.5.4.9). Catalysed by methylenetetrahydrofolate dehydrogenase (NADP+) / methenyltetrahydrofolate cyclohydrolase: DN051_02310, DN051_16300.
Step 4: 10-Formyltetrahydrofolate <=> Tetrahydrofolate. Reaction R00943. No gene is listed for this step.

[Reaction sequence 80 (genes listed for only part of it)]
Step 1: L-Histidine <=> Urocanate. L-Histidine <=> Urocanate + Ammonia (R01168, EC 4.3.1.3). Catalysed by histidine ammonia-lyase: hutH (DN051_15750), DN051_23235.
Step 2: Urocanate <=> 4-Imidazolone-5-propanoate. 4-Imidazolone-5-propanoate <=> Urocanate + H2O (R02914, EC 4.2.1.49). Catalysed by urocanate hydratase: DN051_23275.
Step 3: 4-Imidazolone-5-propanoate <=> N-Formimino-L-glutamate. 4-Imidazolone-5-propanoate + H2O <=> N-Formimino-L-glutamate (R02288, EC 3.5.2.7). Catalysed by imidazolonepropionase: DN051_23290.
Step 4: N-Formimino-L-glutamate <=> N-Formyl-L-glutamate. Reaction R02286. No gene is listed for this step.
Step 5: N-Formyl-L-glutamate <=> L-Glutamate. Reaction R00525. No gene is listed for this step.

[Reaction sequence 81 (genes listed for only part of it)]
Step 1: Pyruvate <=> (R)-2-Methylmalate. Reaction R07399. No gene is listed for this step.
Step 2: (R)-2-Methylmalate <=> 2-Methylmaleate. (R)-2-Methylmalate <=> 2-Methylmaleate + H2O (R03896, EC 4.2.1.35). Catalysed by 3-isopropylmalate/(R)-2-methylmalate dehydratase large subunit: leuC; 3-isopropylmalate/(R)-2-methylmalate dehydratase small subunit: leuD.
Step 3: 2-Methylmaleate <=> D-erythro-3-Methylmalate. 2-Methylmaleate + H2O <=> D-erythro-3-Methylmalate (R03898, EC 4.2.1.35). Catalysed by 3-isopropylmalate/(R)-2-methylmalate dehydratase large subunit: leuC; 3-isopropylmalate/(R)-2-methylmalate dehydratase small subunit: leuD.
Step 4: D-erythro-3-Methylmalate <=> 2-Oxobutanoate. 2-Oxobutanoate + CO2 + NADH + H+ <=> D-erythro-3-Methylmalate + NAD+ (R00994, EC 1.1.1.85). Catalysed by 3-isopropylmalate dehydrogenase: DN051_12660.

[Reaction sequence 82 (genes listed for only part of it)]
Step 1: dTDP-4-oxo-6-deoxy-D-glucose <=> dTDP-4-amino-4,6-dideoxy-D-glucose. dTDP-4-amino-4,6-dideoxy-D-glucose + 2-Oxoglutarate <=> dTDP-4-oxo-6-deoxy-D-glucose + L-Glutamate (R02773, EC 2.6.1.33). Catalysed by dTDP-4-amino-4,6-dideoxy-D-glucose transaminase: DN051_13755.
Step 2: dTDP-4-amino-4,6-dideoxy-D-glucose <=> dTDP-3-oxo-4,6-dideoxy-D-glucose. Reaction R08583. No gene is listed for this step.
Step 3: dTDP-3-oxo-4,6-dideoxy-D-glucose <=> dTDP-3-amino-3,4,6-trideoxy-D-glucose. dTDP-3-oxo-4,6-dideoxy-D-glucose + L-Glutamate <=> dTDP-3-amino-3,4,6-trideoxy-D-glucose + 2-Oxoglutarate (R06426, EC 2.6.1.106). Catalysed by dTDP-3-amino-2,3,6-trideoxy-4-keto-D-glucose/dTDP-3-amino-3,4,6-trideoxy-alpha-D-glucose/dTDP-2,6-dideoxy-D-kanosamine transaminase: DN051_13785.
Step 4: dTDP-3-amino-3,4,6-trideoxy-D-glucose <=> dTDP-D-desosamine. dTDP-3-amino-3,4,6-trideoxy-D-glucose + 2 S-Adenosyl-L-methionine <=> dTDP-D-desosamine + 2 S-Adenosyl-L-homocysteine (R06427, EC 2.1.1.234). Catalysed by dTDP-3-amino-3,4,6-trideoxy-alpha-D-glucopyranose N,N-dimethyltransferase: DN051_13790.

[Reaction sequence 83 (genes listed for only part of it)]
Step 1: dTDP-4-oxo-6-deoxy-D-glucose <=> dTDP-3,4-dioxo-2,6-dideoxy-D-glucose. dTDP-4-oxo-6-deoxy-D-glucose <=> dTDP-3,4-dioxo-2,6-dideoxy-D-glucose + H2O (R05518, EC 4.2.1.159). Catalysed by dTDP-4-dehydro-6-deoxy-alpha-D-glucopyranose 2,3-dehydratase: DN051_13660.
Step 2: dTDP-3,4-dioxo-2,6-dideoxy-D-glucose <=> dTDP-3-amino-2,3,6-trideoxy-4-keto-D-glucose. dTDP-3,4-dioxo-2,6-dideoxy-D-glucose + L-Glutamate <=> dTDP-3-amino-2,3,6-trideoxy-4-keto-D-glucose + 2-Oxoglutarate (R06631, EC 2.6.1.-). Catalysed by dTDP-3-amino-2,3,6-trideoxy-4-keto-D-glucose/dTDP-3-amino-3,4,6-trideoxy-alpha-D-glucose/dTDP-2,6-dideoxy-D-kanosamine transaminase: DN051_13785.
Step 3: dTDP-3-amino-2,3,6-trideoxy-4-keto-D-glucose <=> dTDP-3-N,N-dimethylamino-2,3,6-trideoxy-4-keto-D-glucose. Reaction R11045. No gene is listed for this step.
Step 4: dTDP-3-N,N-dimethylamino-2,3,6-trideoxy-4-keto-D-glucose <=> dTDP-3-N,N-dimethylamino-4-oxo-2,3,6-trideoxy-L-allose (R11046, EC 5.1.3.-). Catalysed by 5-epimerase: DN051_13670.
Step 5: dTDP-3-N,N-dimethylamino-4-oxo-2,3,6-trideoxy-L-allose <=> dTDP-L-megosamine. Reaction R11047. No gene is listed for this step.

[Reaction sequence 84 (genes listed for only part of it)]
Step 1: GMP <=> Guanosine. GMP + H2O <=> Guanosine + Orthophosphate (R01227, EC 3.1.3.5). Catalysed by 5'-nucleotidase: DN051_21160; 5'-nucleotidase: DN051_24345.
Step 2: Guanosine <=> Guanine. Guanosine + Orthophosphate <=> Guanine + alpha-D-Ribose 1-phosphate (R02147, EC 2.4.2.1). Catalysed by purine-nucleoside phosphorylase: DN051_15830; purine-nucleoside/S-methyl-5'-thioadenosine phosphorylase / adenosine deaminase: pgeF.
Step 3: Guanine <=> Xanthine. Reaction R01676. No gene is listed for this step.
Step 4: Xanthine <=> Urate. Reaction R02103 (DN051_07835, DN051_35600, DN051_07840, DN051_35595, DN051_07845, DN051_35590), as in step 1 of reaction sequence 21.

[Reaction sequence 85 (genes listed for only part of it)]
Step 1: 5-(2-Hydroxyethyl)-4-methylthiazole <=> 4-Methyl-5-(2-phosphooxyethyl)thiazole. Reaction R04448. No gene is listed for this step.
Step 2: New starting compound: 4-Amino-5-hydroxymethyl-2-methylpyrimidine <=> 4-Amino-2-methyl-5-(phosphooxymethyl)pyrimidine. ATP + 4-Amino-5-hydroxymethyl-2-methylpyrimidine <=> ADP + 4-Amino-2-methyl-5-(phosphooxymethyl)pyrimidine (R03471, EC 2.7.1.49). Catalysed by hydroxymethylpyrimidine/phosphomethylpyrimidine kinase: thiD.
Step 3: 4-Amino-2-methyl-5-(phosphooxymethyl)pyrimidine <=> 4-Amino-5-hydroxymethyl-2-methylpyrimidine diphosphate. Reaction R04509 (thiD), as in step 7 of reaction sequence 68.
Step 4: 4-Amino-5-hydroxymethyl-2-methylpyrimidine diphosphate + 4-Methyl-5-(2-phosphooxyethyl)thiazole <=> Thiamin monophosphate. 4-Amino-5-hydroxymethyl-2-methylpyrimidine diphosphate + 4-Methyl-5-(2-phosphooxyethyl)thiazole <=> Diphosphate + Thiamin monophosphate (R03223, EC 2.5.1.3). Catalysed by thiamine-phosphate pyrophosphorylase: DN051_27870.

[Reaction sequence 86 (genes listed for only part of it)]
Step 1: L-Arginine <=> Agmatine. Reaction R00566. No gene is listed for this step.
Step 2: Agmatine <=> Putrescine. Agmatine + H2O <=> Putrescine + Urea (R01157, EC 3.5.3.11). Catalysed by agmatinase: DN051_42605.
Step 3: New starting compound: S-Adenosyl-L-methionine <=> S-Adenosylmethioninamine. Reaction R00178. No gene is listed for this step.
Step 4: S-Adenosylmethioninamine + Putrescine <=> Spermidine. S-Adenosylmethioninamine + Putrescine <=> 5'-Methylthioadenosine + Spermidine (R01920, EC 2.5.1.16). Catalysed by spermidine synthase: DN051_18955.

[Reaction sequence 87]
Step 1: Nitrate <=> Nitrite. Nitrite + Acceptor + H2O <=> Nitrate + Reduced acceptor (R00798, EC 1.7.99.-). Catalysed by assimilatory nitrate reductase electron transfer subunit: DN051_26075; assimilatory nitrate reductase catalytic subunit: DN051_26110.
Step 2: Nitrite <=> Ammonia. Ammonia + 3 NAD+ + 2 H2O <=> Nitrite + 3 NADH + 3 H+ (R00787, EC 1.7.1.15). Catalysed by nitrite reductase (NADH) large subunit: DN051_26070; nitrite reductase (NADH) small subunit: nirD (DN051_26065).

[Reaction sequence 88]
Step 1: Starch <=> D-Glucose 1-phosphate. Starch + Orthophosphate <=> Amylose + D-Glucose 1-phosphate (R02111, EC 2.4.1.1). Catalysed by glycogen phosphorylase: DN051_13010; 4-alpha-glucanotransferase: malQ (DN051_25195).
Step 2: D-Glucose 1-phosphate <=> D-Glucose 6-phosphate (R08639, EC 5.4.2.2). Catalysed by phosphoglucomutase: DN051_35140.

[Reaction sequence 89 (genes listed for only part of it)]
Step 1: Lycopene <=> gamma-Carotene (R05341, EC 5.5.1.19). Catalysed by lycopene beta-cyclase: DN051_36055.
Step 2: gamma-Carotene <=> beta-Carotene (R03824, EC 5.5.1.19). Catalysed by lycopene beta-cyclase: DN051_36055.
Step 3: beta-Carotene => beta-Cryptoxanthin. Reaction R07558. No gene is listed for this step.
Step 4: beta-Cryptoxanthin => Zeaxanthin. Reaction R07559. No gene is listed for this step.

[Further reactions]
Acetoacetyl-[acp] <=> (3R)-3-Hydroxybutanoyl-[acyl-carrier protein]. (3R)-3-Hydroxybutanoyl-[acyl-carrier protein] + NADP+ <=> Acetoacetyl-[acp] + NADPH + H+ (R04533, EC 1.1.1.100). Catalysed by 3-oxoacyl-[acyl-carrier protein] reductase: DN051_03875, DN051_04370, DN051_09960, DN051_11730, DN051_21710, DN051_29390, fabG (DN051_29490), DN051_32105, DN051_32575, DN051_41345.
But-2-enoyl-[acyl-carrier protein] <=> Butyryl-[acp]. Butyryl-[acp] + NAD+ <=> But-2-enoyl-[acyl-carrier protein] + NADH + H+ (R04429, EC 1.3.1.9). Catalysed by enoyl-[acyl-carrier protein] reductase / trans-2-enoyl-CoA reductase (NAD+): DN051_37535.
Butyryl-[acp] + Malonyl-[acyl-carrier protein] <=> 3-Oxohexanoyl-[acp]. Butyryl-[acp] + Malonyl-[acyl-carrier protein] <=> 3-Oxohexanoyl-[acp] + CO2 + Acyl-carrier protein (R04952, EC 2.3.1.179). Catalysed by 3-oxoacyl-[acyl-carrier-protein] synthase II: DN051_01390, fabF.
3-Oxohexanoyl-[acp] <=> (3R)-3-Hydroxyhexanoyl-[acyl-carrier protein]. (3R)-3-Hydroxyhexanoyl-[acyl-carrier protein] + NADP+ <=> 3-Oxohexanoyl-[acp] + NADPH + H+ (R04953, EC 1.1.1.100). Catalysed by 3-oxoacyl-[acyl-carrier protein] reductase: DN051_03875, DN051_04370, DN051_09960, DN051_11730, DN051_21710, DN051_29390, fabG, DN051_32105, DN051_32575, DN051_41345.
trans-Hex-2-enoyl-[acp] <=> Hexanoyl-[acp]. Hexanoyl-[acp] + NAD+ <=> trans-Hex-2-enoyl-[acp] + NADH + H+ (R04955, EC 1.3.1.9). Catalysed by enoyl-[acyl-carrier protein] reductase / trans-2-enoyl-CoA reductase (NAD+): DN051_37535.
Hexanoyl-[acp] + Malonyl-[acyl-carrier protein] <=> 3-Oxooctanoyl-[acp]. Hexanoyl-[acp] + Malonyl-[acyl-carrier protein] <=> 3-Oxooctanoyl-[acp] + CO2 + Acyl-carrier protein (R04957, EC 2.3.1.179). Catalysed by 3-oxoacyl-[acyl-carrier-protein] synthase II: DN051_01390, fabF.
3-Oxooctanoyl-[acp] <=> (3R)-3-Hydroxyoctanoyl-[acyl-carrier protein]. (3R)-3-Hydroxyoctanoyl-[acyl-carrier protein] + NADP+ <=> 3-Oxooctanoyl-[acp] + NADPH + H+ (R04536, EC 1.1.1.100). Catalysed by 3-oxoacyl-[acyl-carrier protein] reductase: DN051_03875, DN051_04370, DN051_09960, DN051_11730, DN051_21710, DN051_29390, fabG, DN051_32105, DN051_32575, DN051_41345.
trans-Oct-2-enoyl-[acp] <=> Octanoyl-[acp]. Octanoyl-[acp] + NAD+ <=> trans-Oct-2-enoyl-[acp] + NADH + H+ (R04958, EC 1.3.1.9). Catalysed by enoyl-[acyl-carrier protein] reductase / trans-2-enoyl-CoA reductase (NAD+): DN051_37535.
Octanoyl-[acp] + Malonyl-[acyl-carrier protein] <=> 3-Oxodecanoyl-[acp]. Octanoyl-[acp] + Malonyl-[acyl-carrier protein] <=> 3-Oxodecanoyl-[acp] + CO2 + Acyl-carrier protein (R04960, EC 2.3.1.179). Catalysed by 3-oxoacyl-[acyl-carrier-protein] synthase II: DN051_01390, fabF.
3-Oxodecanoyl-[acp] <=> (3R)-3-Hydroxydecanoyl-[acyl-carrier protein]. (3R)-3-Hydroxydecanoyl-[acyl-carrier protein] + NADP+ <=> 3-Oxodecanoyl-[acp] + NADPH (R04534, EC 1.1.1.100). Catalysed by 3-oxoacyl-[acyl-carrier protein] reductase: DN051_03875, DN051_04370, DN051_09960, DN051_11730, DN051_21710, DN051_29390, fabG, DN051_32105, DN051_32575, DN051_41345.
trans-Dec-2-enoyl-[acp] <=> Decanoyl-[acp]. Decanoyl-[acp] + NAD+ <=> trans-Dec-2-enoyl-[acp] + NADH + H+ (R04961, EC 1.3.1.9). Catalysed by enoyl-[acyl-carrier protein] reductase / trans-2-enoyl-CoA reductase (NAD+): DN051_37535.
Decanoyl-[acp] + Malonyl-[acyl-carrier protein] <=> 3-Oxododecanoyl-[acp]. Decanoyl-[acp] + Malonyl-[acyl-carrier protein] <=> 3-Oxododecanoyl-[acp] + CO2 + Acyl-carrier protein (R04963, EC 2.3.1.179). Catalysed by 3-oxoacyl-[acyl-carrier-protein] synthase II: DN051_01390, fabF.
3-Oxododecanoyl-[acp] <=> (3R)-3-Hydroxydodecanoyl-[acyl-carrier protein]. (3R)-3-Hydroxydodecanoyl-[acyl-carrier protein] + NADP+ <=> 3-Oxododecanoyl-[acp] + NADPH + H+ (R04964, EC 1.1.1.100). Catalysed by 3-oxoacyl-[acyl-carrier protein] reductase: DN051_03875, DN051_04370, DN051_09960, DN051_11730, DN051_21710, DN051_29390, fabG, DN051_32105, DN051_32575, DN051_41345.
trans-Dodec-2-enoyl-[acp] <=> Dodecanoyl-[acyl-carrier protein]. Dodecanoyl-[acyl-carrier protein] + NAD+ <=> trans-Dodec-2-enoyl-[acp] + NADH + H+ (R04724, EC 1.3.1.9). Catalysed by enoyl-[acyl-carrier protein] reductase / trans-2-enoyl-CoA reductase (NAD+): DN051_37535.
Dodecanoyl-[acyl-carrier protein] + Malonyl-[acyl-carrier protein] <=> 3-Oxotetradecanoyl-[acp]. Dodecanoyl-[acyl-carrier protein] + Malonyl-[acyl-carrier protein] <=> 3-Oxotetradecanoyl-[acp] + CO2 + Acyl-carrier protein (R04726, EC 2.3.1.179). Catalysed by 3-oxoacyl-[acyl-carrier-protein] synthase II: DN051_01390, fabF.
3-Oxotetradecanoyl-[acp] <=> (3R)-3-Hydroxytetradecanoyl-[acyl-carrier protein]. (3R)-3-Hydroxytetradecanoyl-[acyl-carrier protein] + NADP+ <=> 3-Oxotetradecanoyl-[acp] + NADPH + H+ (R04566, EC 1.1.1.100). Catalysed by 3-oxoacyl-[acyl-carrier protein] reductase: DN051_03875, DN051_04370, DN051_09960, DN051_11730, DN051_21710, DN051_29390, fabG, DN051_32105, DN051_32575, DN051_41345.
trans-Tetradec-2-enoyl-[acp] <=> Tetradecanoyl-[acp]. Tetradecanoyl-[acp] + NAD+ <=> trans-Tetradec-2-enoyl-[acp] + NADH + H+ (R04966, EC 1.3.1.9). Catalysed by enoyl-[acyl-carrier protein] reductase / trans-2-enoyl-CoA reductase (NAD+): DN051_37535.
Tetradecanoyl-[acp] + Malonyl-[acyl-carrier protein] <=> 3-Oxohexadecanoyl-[acp]. Tetradecanoyl-[acp] + Malonyl-[acyl-carrier protein] <=> 3-Oxohexadecanoyl-[acp] + CO2 + Acyl-carrier protein (R04968, EC 2.3.1.179). Catalysed by 3-oxoacyl-[acyl-carrier-protein] synthase II: DN051_01390, fabF.
3-Oxohexadecanoyl-[acp] <=> (3R)-3-Hydroxypalmitoyl-[acyl-carrier protein]. (3R)-3-Hydroxypalmitoyl-[acyl-carrier protein] + NADP+ <=> 3-Oxohexadecanoyl-[acp] + NADPH + H+ (R04543, EC 1.1.1.100). Catalysed by 3-oxoacyl-[acyl-carrier protein] reductase: DN051_03875, DN051_04370, DN051_09960, DN051_11730, DN051_21710, DN051_29390, fabG, DN051_32105, DN051_32575, DN051_41345.
trans-Hexadec-2-enoyl-[acp] <=> Hexadecanoyl-[acp]. Hexadecanoyl-[acp] + NAD+ <=> trans-Hexadec-2-enoyl-[acp] + NADH + H+ (R04969, EC 1.3.1.9). Catalysed by enoyl-[acyl-carrier protein] reductase / trans-2-enoyl-CoA reductase (NAD+): DN051_37535.
(25R)-3alpha,7alpha,12alpha-Trihydroxy-5beta-cholestan-26-oyl-CoA <=> (25S)-3alpha,7alpha,12alpha-Trihydroxy-5beta-cholestan-26-oyl-CoA (R08734, EC 5.1.99.4). Catalysed by alpha-methylacyl-CoA racemase: DN051_08660.
(25R)-3alpha,7alpha-Dihydroxy-5beta-cholestanoyl-CoA <=> (25S)-3alpha,7alpha-Dihydroxy-5beta-cholestanoyl-CoA (R08739, EC 5.1.99.4). Catalysed by alpha-methylacyl-CoA racemase: DN051_08660.
3-Oxopropanoate <=> 3-Hydroxypropanoate. 3-Hydroxypropanoate + NADP+ <=> 3-Oxopropanoate + NADPH + H+ (R09289, EC 1.1.1.-). Catalysed by 3-hydroxypropanoate dehydrogenase: DN051_14995.
3-Hydroxypropionyl-CoA <=> Propenoyl-CoA. 3-Hydroxypropionyl-CoA <=> Propenoyl-CoA + H2O (R03045, EC 4.2.1.116, 4.2.1.17). Catalysed by enoyl-CoA hydratase: DN051_12960; 3-hydroxyacyl-CoA dehydrogenase / enoyl-CoA hydratase / 3-hydroxybutyryl-CoA epimerase: DN051_08650; 3-hydroxypropionyl-coenzyme A dehydratase: DN051_38405.
(3S)-Citramalyl-CoA <=> Acetyl-CoA + Pyruvate (R00237, EC 4.1.3.25). Catalysed by (S)-citramalyl-CoA lyase: DN051_00525, DN051_40285.
7,9,12-Octaketide intermediate 3 <=> Octaketide bicyclic intermediate. 7,9,12-Octaketide intermediate 3 <=> Octaketide bicyclic intermediate + H2O (R09305, EC 4.-.-.-). Catalysed by cyclase: DN051_02340.
Long-chain trans-2-enoyl-[acyl-carrier protein] => Long-chain acyl-[acyl-carrier protein]. Long-chain acyl-[acyl-carrier protein] + NAD+ <=> Long-chain trans-2-enoyl-[acyl-carrier protein] + NADH + H+ (R13261, EC 1.3.1.118). Catalysed by meromycolic acid enoyl-[acyl-carrier protein] reductase: DN051_29495.
Very-long-chain trans-2-enoyl-[acyl-carrier protein] => Very-long-chain acyl-[acyl-carrier protein]. Very-long-chain acyl-[acyl-carrier protein] + NAD+ <=> Very-long-chain trans-2-enoyl-[acyl-carrier protein] + NADH + H+ (R13265, EC 1.3.1.118). Catalysed by meromycolic acid enoyl-[acyl-carrier protein] reductase: DN051_29495.
Ultra-long-chain mono-unsaturated trans-2-enoyl-[acyl-carrier protein] <=> Ultra-long-chain mono-unsaturated acyl-[acyl-carrier protein]. Ultra-long-chain mono-unsaturated acyl-[acyl-carrier protein] + NAD+ <=> Ultra-long-chain mono-unsaturated trans-2-enoyl-[acyl-carrier protein] + NADH + H+ (R13269, EC 1.3.1.118). Catalysed by meromycolic acid enoyl-[acyl-carrier protein] reductase: DN051_29495.
Ultra-long-chain di-unsaturated trans-2-enoyl-[acyl-carrier protein] <=> Ultra-long-chain di-unsaturated acyl-[acyl-carrier protein]. Ultra-long-chain di-unsaturated acyl-[acyl-carrier protein] + NAD+ <=> Ultra-long-chain di-unsaturated trans-2-enoyl-[acyl-carrier protein] + NADH + H+ (R13273, EC 1.3.1.118). Catalysed by meromycolic acid enoyl-[acyl-carrier protein] reductase: DN051_29495.
3-Oxo-OPC8-CoA <=> OPC6-CoA. OPC6-CoA + Acetyl-CoA <=> CoA + 3-Oxo-OPC8-CoA (R07891, EC 2.3.1.16). Catalysed by acetyl-CoA acyltransferase: DN051_26750, DN051_28310, DN051_01775, DN051_10795, DN051_32200.
3-Oxo-OPC6-CoA <=> OPC4-CoA. OPC4-CoA + Acetyl-CoA <=> CoA + 3-Oxo-OPC6-CoA (R07895, EC 2.3.1.16). Catalysed by acetyl-CoA acyltransferase: DN051_26750, DN051_28310, DN051_01775, DN051_10795, DN051_32200.
3-Oxo-OPC4-CoA <=> (+)-7-Isojasmonic acid CoA. (+)-7-Isojasmonic acid CoA + Acetyl-CoA <=> CoA + 3-Oxo-OPC4-CoA (R07899, EC 2.3.1.16). Catalysed by acetyl-CoA acyltransferase: DN051_26750, DN051_28310, DN051_01775, DN051_10795, DN051_32200.
(2S)-Ethylmalonyl-CoA <=> (2R)-Ethylmalonyl-CoA (R09979, EC 5.1.99.1). Catalysed by methylmalonyl-CoA/ethylmalonyl-CoA epimerase: mce.
(2R)-Ethylmalonyl-CoA <=> (2S)-Methylsuccinyl-CoA (R09292, EC 5.4.99.63). Catalysed by ethylmalonyl-CoA mutase: DN051_09615.
2-Oxoglutarate <=> L-Glutamate. L-Glutamate + NADP+ + H2O <=> 2-Oxoglutarate + Ammonia + NADPH + H+ (R00248, EC 1.4.1.13, 1.4.1.3). Catalysed by glutamate dehydrogenase (NAD(P)+): DN051_08445, DN051_41825; glutamate synthase (NADPH) large chain: DN051_28270; glutamate synthase (NADPH) small chain: gltD (DN051_28275), gltD (DN051_28610).
D-Erythrose 4-phosphate + Glycerone phosphate <=> Sedoheptulose 1,7-bisphosphate. Sedoheptulose 1,7-bisphosphate <=> Glycerone phosphate + D-Erythrose 4-phosphate (R01829, EC 4.1.2.13). Catalysed by fructose-bisphosphate aldolase, class II: DN051_02290, DN051_18935, DN051_33700.
5'-Methylthioadenosine <=> S-Methyl-5-thio-D-ribose 1-phosphate. 5'-Methylthioadenosine + Orthophosphate <=> Adenine + S-Methyl-5-thio-D-ribose 1-phosphate (R01402, EC 2.4.2.28). Catalysed by 5'-methylthioadenosine phosphorylase: DN051_22630; purine-nucleoside/S-methyl-5'-thioadenosine phosphorylase / adenosine deaminase: pgeF.
S-Methyl-5-thio-D-ribose 1-phosphate <=> S-Methyl-5-thio-D-ribulose 1-phosphate (R04420, EC 5.3.1.23). Catalysed by methylthioribose-1-phosphate isomerase: mtnA (DN051_23600).
trans-Anhydromevalonate 5-phosphate <=> Isopentenyl phosphate. trans-Anhydromevalonate 5-phosphate <=> Isopentenyl phosphate + CO2 (R12895, EC 4.1.1.126). Catalysed by flavin prenyltransferase: DN051_17590.
Chorismate <=> 2-Amino-2-deoxyisochorismate. 2-Amino-2-deoxyisochorismate + L-Glutamate <=> Chorismate + L-Glutamine (R08956, EC 2.6.1.86). Catalysed by 2-amino-4-deoxychorismate synthase: DN051_27795, DN051_33895.
2-Amino-2-deoxyisochorismate <=> (5S,6S)-6-Amino-5-hydroxycyclohexa-1,3-diene-1-carboxylate. 2-Amino-2-deoxyisochorismate + H2O <=> (5S,6S)-6-Amino-5-hydroxycyclohexa-1,3-diene-1-carboxylate + Pyruvate (R11463, EC 3.3.2.15). Catalysed by trans-2,3-dihydro-3-hydroxyanthranilic acid synthase: DN051_13635, DN051_37360.
Dolichyl phosphate D-mannose + [Protein]-L-serine <=> (Man)1 (Ser/Thr)1. Dolichyl phosphate D-mannose + [Protein]-L-serine <=> Dolichyl phosphate + G13027 (R07620, EC 2.4.1.109). Catalysed by dolichyl-phosphate-mannose-protein mannosyltransferase: DN051_22810.
CTP + D-Ribitol 5-phosphate <=> CDP-ribitol. CTP + D-Ribitol 5-phosphate <=> Diphosphate + CDP-ribitol (R02921, EC 2.7.7.40). Catalysed by ribitol-5-phosphate 2-dehydrogenase (NADP+) / D-ribitol-5-phosphate cytidylyltransferase: DN051_25530.
D-Glycerate <=> 2-Phospho-D-glycerate. D-Glycerate + ATP <=> 2-Phospho-D-glycerate + ADP (R08572, EC 2.7.1.165). Catalysed by glycerate 2-kinase: DN051_05465, DN051_09655.
Pretetramid <=> 6-Methylpretetramide. S-Adenosyl-L-methionine + Pretetramid <=> S-Adenosyl-L-homocysteine + 6-Methylpretetramide (R09189, EC 2.1.1.-). Catalysed by C-methyltransferase: DN051_35005.
2-Phosphoglycolate <=> Glycolate. 2-Phosphoglycolate + H2O <=> Glycolate + Orthophosphate (R01334, EC 3.1.3.18). Catalysed by phosphoglycolate phosphatase: DN051_21815.
Glycolate + Oxygen <=> Glyoxylate + Hydrogen peroxide (R00475, EC 1.1.3.15). Catalysed by glycolate dehydrogenase FAD-linked subunit: DN051_24045.
Malonyl-[acp] methyl ester <=> 3-Ketoglutaryl-[acp] methyl ester. Malonyl-[acp] methyl ester + Malonyl-[acyl-carrier protein] <=> 3-Ketoglutaryl-[acp] methyl ester + CO2 + Acyl-carrier protein (R10115, EC 2.3.1.179). Catalysed by 3-oxoacyl-[acyl-carrier-protein] synthase II: DN051_01390, fabF.
3-Ketoglutaryl-[acp] methyl ester <=> 3-Hydroxyglutaryl-[acp] methyl ester. 3-Ketoglutaryl-[acp] methyl ester + NADPH + H+ <=> 3-Hydroxyglutaryl-[acp] methyl ester + NADP+ (R10116, EC 1.1.1.100). Catalysed by 3-oxoacyl-[acyl-carrier protein] reductase: DN051_03875, DN051_04370, DN051_09960, DN051_11730, DN051_21710, DN051_29390, fabG, DN051_32105, DN051_32575, DN051_41345.
Glutaryl-[acp] methyl ester <=> 3-Ketopimeloyl-[acp] methyl ester. Glutaryl-[acp] methyl ester + Malonyl-[acyl-carrier protein] <=> 3-Ketopimeloyl-[acp] methyl ester + CO2 + Acyl-carrier protein (R10119, EC 2.3.1.179). Catalysed by 3-oxoacyl-[acyl-carrier-protein] synthase II: DN051_01390, fabF.
3-Ketopimeloyl-[acp] methyl ester <=> 3-Hydroxypimeloyl-[acp] methyl ester. 3-Ketopimeloyl-[acp] methyl ester + NADPH + H+ <=> 3-Hydroxypimeloyl-[acp] methyl ester + NADP+ (R10120, EC 1.1.1.100). Catalysed by 3-oxoacyl-[acyl-carrier protein] reductase: DN051_03875, DN051_04370, DN051_09960, DN051_11730, DN051_21710, DN051_29390, fabG, DN051_32105, DN051_32575, DN051_41345.
D-Ribulose 1-phosphate <=> Glycerone phosphate. D-Ribulose 1-phosphate <=> Glycerone phosphate + Glycolaldehyde (R12696, EC 4.1.2.17). Catalysed by L-fuculose-phosphate aldolase: DN051_29320.
Demethylmenaquinol <=> Menaquinol. Demethylmenaquinol + S-Adenosyl-L-methionine <=> Menaquinol + S-Adenosyl-L-homocysteine (R09736, EC 2.1.1.163). Catalysed by demethylmenaquinone methyltransferase / 2-methoxy-6-polyprenyl-1,4-benzoquinol methylase: DN051_17380.
4-Hydroxybenzoate + all-trans-Polyprenyl diphosphate <=> 4-Hydroxy-3-polyprenylbenzoate. all-trans-Polyprenyl diphosphate + 4-Hydroxybenzoate <=> 4-Hydroxy-3-polyprenylbenzoate + Diphosphate (R05000, EC 2.5.1.39). Catalysed by 4-hydroxybenzoate polyprenyltransferase: DN051_17595.
4-Hydroxy-3-polyprenylbenzoate <=> 2-Polyprenylphenol. 2-Polyprenylphenol + CO2 <=> 4-Hydroxy-3-polyprenylbenzoate (R04985, EC 4.1.1.98). Catalysed by 4-hydroxy-3-polyprenylbenzoate decarboxylase: DN051_17600; flavin prenyltransferase: DN051_17590.
2-Methoxy-6-all-trans-polyprenyl-1,4-benzoquinol <=> 5-Methoxy-2-methyl-3-(all-trans-polyprenyl)benzene-1,4-diol. S-Adenosyl-L-methionine + 2-Methoxy-6-all-trans-polyprenyl-1,4-benzoquinol <=> S-Adenosyl-L-homocysteine + 5-Methoxy-2-methyl-3-(all-trans-polyprenyl)benzene-1,4-diol (R09737, EC 2.1.1.201). Catalysed by demethylmenaquinone methyltransferase / 2-methoxy-6-polyprenyl-1,4-benzoquinol methylase: DN051_17380.
UDP-glucose <=> UDP-glucuronate. UDP-glucose + H2O + 2 NAD+ <=> UDP-glucuronate + 2 NADH + 2 H+ (R00286, EC 1.1.1.22). Catalysed by UDPglucose 6-dehydrogenase: DN051_23385.
D-Xylulose <=> D-Xylulose 5-phosphate. ATP + D-Xylulose <=> ADP + D-Xylulose 5-phosphate (R01639, EC 2.7.1.17). Catalysed by xylulokinase: DN051_03860, DN051_26155, xylB (DN051_33070).
Tetracycline <=> Chlortetracycline. Tetracycline + FADH2 + Cl- + Oxygen + H+ <=> Chlortetracycline + FAD + 2 H2O (R11478, EC 1.14.19.49). Catalysed by tetracycline 7-halogenase / FADH2 O2-dependent halogenase: DN051_32680.
(Z)-But-2-ene-1,2,3-tricarboxylate <=> (2S,3R)-3-Hydroxybutane-1,2,3-tricarboxylate. (2S,3R)-3-Hydroxybutane-1,2,3-tricarboxylate <=> (Z)-But-2-ene-1,2,3-tricarboxylate + H2O (R04425, EC 4.2.1.99). Catalysed by aconitate hydratase A / 2-methylisocitrate dehydratase: acnA.
L-Galactose <=> L-Galactono-1,4-lactone. L-Galactose + NAD+ <=> L-Galactono-1,4-lactone + NADH + H+ (R07675, EC 1.1.1.122). Catalysed by D-threo-aldose 1-dehydrogenase: DN051_03815, DN051_06965, DN051_34965, DN051_38575.
Isopenicillin N <=> Penicillin N (R04147, EC 5.1.1.17). Catalysed by isopenicillin-N epimerase: DN051_04840.
Oxaloacetate <=> L-Aspartate. L-Aspartate + 2-Oxoglutarate <=> Oxaloacetate + L-Glutamate (R00355, EC 2.6.1.1). Catalysed by aspartate aminotransferase: DN051_17025.
Pyruvate <=> L-Alanine. L-Alanine + 2-Oxoglutarate <=> Pyruvate + L-Glutamate (R00258, EC 2.6.1.2). Catalysed by alanine-synthesizing transaminase: DN051_10030, DN051_15340.
Anthraniloyl-CoA <=> 2-Methylquinolin-4-ol. Anthraniloyl-CoA + 2 Malonyl-CoA <=> 2-Methylquinolin-4-ol + 3 CO2 + 3 CoA (R12049, EC 2.3.1.-). Catalysed by acyl carrier protein: DN051_01370, DN051_26475, DN051_33945.
Indoleglycerol phosphate <=> Indole. Indoleglycerol phosphate <=> Indole + D-Glyceraldehyde 3-phosphate (R02340, EC 4.2.1.20). Catalysed by tryptophan synthase alpha chain: DN051_28215; tryptophan synthase beta chain: trpB.
Acetate <=> Acetyl-CoA. ATP + Acetate + CoA <=> AMP + Diphosphate + Acetyl-CoA (R00235, EC 6.2.1.1). Catalysed by acetyl-CoA synthetase: DN051_08205, acs (DN051_18550).
5,10-Methylenetetrahydrofolate <=> 5-Methyltetrahydrofolate. 5-Methyltetrahydrofolate + NAD+ <=> 5,10-Methylenetetrahydrofolate + NADH + H+ (R07168, EC 1.5.1.54). Catalysed by methylenetetrahydrofolate reductase (NADH): metF (DN051_11115), metF (DN051_27875).
2-Oxo-3-hydroxy-4-phosphobutanoate <=> O-Phospho-4-hydroxy-L-threonine. O-Phospho-4-hydroxy-L-threonine + 2-Oxoglutarate <=> 2-Oxo-3-hydroxy-4-phosphobutanoate + L-Glutamate (R05085, EC 2.6.1.52). Catalysed by phosphoserine aminotransferase: serC.
Pyridoxine phosphate <=> Pyridoxal phosphate. Pyridoxine phosphate + Oxygen <=> Hydrogen peroxide + Pyridoxal phosphate (R00278, EC 1.4.3.5). Catalysed by pyridoxamine 5'-phosphate oxidase: DN051_01640, pdxH (DN051_22020), DN051_22210.
L-4-Hydroxyphenylglycine + L-Arginine + L-Serine <=> Nocardicin G. 5 ATP + 3 L-4-Hydroxyphenylglycine + L-Arginine + L-Serine + H2O <=> 5 AMP + 5 Diphosphate + Nocardicin G + L-4-Hydroxyphenylglycyl-L-arginine (R10880). Catalysed by MbtH protein: DN051_01455, DN051_01465, DN051_02545, DN051_06390, DN051_38950, DN051_44065.
D-Galactonate <=> 2-Dehydro-3-deoxy-D-galactonate. D-Galactonate <=> 2-Dehydro-3-deoxy-D-galactonate + H2O (R03033, EC 4.2.1.6). Catalysed by galactonate dehydratase: DN051_26385, DN051_35510.
O-Phospho-L-serine <=> N-[(2S)-2-Amino-2-carboxyethyl]-L-glutamate. O-Phospho-L-serine + L-Glutamate <=> N-[(2S)-2-Amino-2-carboxyethyl]-L-glutamate + Orthophosphate (R11705, EC 2.5.1.140). Catalysed by N-(2-amino-2-carboxyethyl)-L-glutamate synthase: DN051_35720.
Cadaverine <=> 5-Aminopentanal. Cadaverine + 2-Oxoglutarate <=> 5-Aminopentanal + L-Glutamate (R12214, EC 2.6.1.82). Catalysed by putrescine aminotransferase: DN051_32635.
Thiamin monophosphate <=> Thiamine. Thiamin monophosphate + H2O <=> Thiamine + Orthophosphate (R02135, EC 3.1.3.100). Catalysed by ribosome biogenesis GTPase / thiamine phosphate phosphatase: rsgA (DN051_10265), rsgA (DN051_14330).
2-trans,6-trans-Farnesal <=> Farnesoic acid. 2-trans,6-trans-Farnesal + NAD+ + H2O <=> Farnesoic acid + NADH + H+ (R08146, EC 1.2.1.3). Catalysed by aldehyde dehydrogenase (NAD+): DN051_15850, DN051_18250, DN051_26795, DN051_30085, DN051_36510.
Benzylsuccinate <=> Benzylsuccinyl-CoA. Benzylsuccinate + Succinyl-CoA <=> Benzylsuccinyl-CoA + Succinate (R05588, EC 2.8.3.15). Catalysed by benzylsuccinate CoA-transferase BbsE subunit: DN051_35615; benzylsuccinate CoA-transferase BbsF subunit: DN051_35620.
E-Phenylitaconyl-CoA <=> (2S)-[(R)-Hydroxy(phenyl)methyl]succinyl-CoA. E-Phenylitaconyl-CoA + H2O <=> (2S)-[(R)-Hydroxy(phenyl)methyl]succinyl-CoA (R05599, EC 4.2.1.180). Catalysed by (E)-benzylidenesuccinyl-CoA hydratase: DN051_35625.
Maleic acid <=> Fumarate (R01087, EC 5.2.1.1). Catalysed by maleate isomerase: DN051_24455.
L-Threonine <=> 2-Oxobutanoate. L-Threonine <=> 2-Oxobutanoate + Ammonia (R00996, EC 4.3.1.19). Catalysed by threonine dehydratase: DN051_15450, DN051_34640.

The pathway described above: Metabolic pathways - Streptomyces cadmiisoli
KEGG pathway scad01100
